One subsystem of KBase model GCF_000444875.1, a genome-scale metabolic model of Streptomyces collinus Tu 365: 14 reactions and 37 genes.
The model file names no subsystems; reactions are grouped by the subsystem or pathway that their identifiers have in BiGG, VMH, KEGG or MetaCyc, so a group may be only a fragment of its pathway.

1. hydrogenase (ubiquinone-8: 2 protons), EC 1.18.99.1
   2 H+ [cytosol] + H2 [cytosol] + Ubiquinone-8 [cytosol] → 2 H+ [extracellular space] + Ubiquinol-8 [cytosol]
   Genes: (B446_RS03550 and B446_RS03555) or (B446_RS18955 and B446_RS21310 and B446_RS31665)

2. succinate dehyrdogenase
   FADH2 + Ubiquinone-8 → FAD + H+ + Ubiquinol-8  (cytosol)
   Genes: (B446_RS32045 and B446_RS24050 and B446_RS32050 and B446_RS24045 and B446_RS22890 and B446_RS22895) or B446_RS22905 or B446_RS22900

3. quinone reductase, EC 1.6.5.2, 1.6.5.3
   NADH + H+ + 2-Demethylmenaquinone 8 → NAD + 2-Demethylmenaquinol 8  (cytosol)
   Genes: B446_RS16040 and B446_RS18215 and B446_RS34355 and B446_RS01000 and B446_RS34365 and B446_RS04105 and B446_RS29990 and B446_RS01010

4. NADH dehydrogenase (demethylmenaquinone-8 & 2.8 protons), EC 1.6.5.3
   NADH [cytosol] + 3.8 H+ [cytosol] + 2-Demethylmenaquinone 8 [cytosol] ⇌ NAD [cytosol] + 2.8 H+ [extracellular space] + 2-Demethylmenaquinol 8 [cytosol]
   Genes: B446_RS28400

5. Glucose dehydrogenase (ubiquinone-8 as acceptor)
   H2O [cytosol] + D-Glucose [cytosol] + Ubiquinone-8 [extracellular space] → H+ [cytosol] + GLCN [cytosol] + Ubiquinol-8 [extracellular space]
   Genes: B446_RS20290

6. formate dehydrogenase (quinone-8: 2 protons), EC 1.2.2.1
   Formate [cytosol] + 3 H+ [cytosol] + Ubiquinone-8 [cytosol] → CO2 [cytosol] + 2 H+ [extracellular space] + Ubiquinol-8 [cytosol]
   Genes: B446_RS08650 and B446_RS03740 and B446_RS03745 and B446_RS03720

7. Nitrate reductase (Ubiquinol-8), EC 1.7.99.4
   2 H+ [cytosol] + Nitrate [cytosol] + Ubiquinol-8 [cytosol] → H2O [cytosol] + 2 H+ [extracellular space] + Nitrite [cytosol] + Ubiquinone-8 [cytosol]
   Genes: B446_RS12705

8. Nitrate reductase (Menaquinol-8)
   2 H+ [cytosol] + Nitrate [cytosol] + Menaquinol 8 [cytosol] ⇌ H2O [cytosol] + 2 H+ [extracellular space] + Nitrite [cytosol] + Menaquinone 8 [cytosol]
   Genes: B446_RS12735 or B446_RS12705

9. NADH dehydrogenase (menaquinone-8 & 0 protons), EC 1.6.5.3
   NADH + H+ + Menaquinone 8 → NAD + Menaquinol 8  (cytosol)
   Genes: B446_RS16040 and B446_RS18215 and B446_RS34355 and B446_RS34365 and B446_RS01000 and B446_RS04105 and B446_RS29990 and B446_RS01010

10. cytochrome oxidase bd (menaquinol-8: 2 protons)
   0.5 O2 [cytosol] + 2 H+ [cytosol] + Menaquinol 8 [cytosol] → H2O [cytosol] + 2 H+ [extracellular space] + Menaquinone 8 [cytosol]
   Genes: B446_RS11195 or (B446_RS18955 and B446_RS21310 and B446_RS31665) or (B446_RS10125 and B446_RS11200) or (B446_RS18950 and B446_RS31670 and B446_RS21315) or B446_RS22905 or B446_RS32040

11. NADH dehydrogenase (menaquinone-8 & 2 protons), EC 1.6.5.3
   NADH [cytosol] + 3 H+ [cytosol] + Menaquinone 8 [cytosol] → NAD [cytosol] + 2 H+ [extracellular space] + Menaquinol 8 [cytosol]
   Genes: B446_RS28400

12. glycerol-3-phosphate dehydrogenase (menaquinone-8), EC 1.1.99.5
   Glycerol-3-phosphate + Menaquinone 8 → Glycerone-phosphate + Menaquinol 8  (cytosol)
   Genes: B446_RS08530

13. Hydrogenase (menaquinone8: 2 protons), EC 1.18.99.1
   2 H+ [cytosol] + H2 [cytosol] + Menaquinone 8 [cytosol] → 2 H+ [extracellular space] + Menaquinol 8 [cytosol]
   Genes: B446_RS03550 and B446_RS03555

14. Hydrogenase (Demethylmenaquinone-8: 2 protons), EC 1.18.99.1
   2 H+ [cytosol] + H2 [cytosol] + 2-Demethylmenaquinone 8 [cytosol] → 2 H+ [extracellular space] + 2-Demethylmenaquinol 8 [cytosol]
   Genes: B446_RS03550 and B446_RS03555

Genes: B446_RS03550, B446_RS03555, B446_RS18955, B446_RS21310, B446_RS31665, B446_RS32045, B446_RS24050, B446_RS32050, B446_RS24045, B446_RS22890, B446_RS22895, B446_RS22905, B446_RS22900, B446_RS16040, B446_RS18215, B446_RS34355, B446_RS34365, B446_RS01000, B446_RS04105, B446_RS29990, B446_RS01010, B446_RS20290, B446_RS28400, B446_RS08650, B446_RS03740, B446_RS03745, B446_RS03720, B446_RS08530, B446_RS12735, B446_RS12705, B446_RS11195, B446_RS10125, B446_RS11200, B446_RS18950, B446_RS31670, B446_RS21315, B446_RS32040

Subsystem: Oxidative Phosphorylation